One subsystem of Lactobacillus plantarum strain Lp998 (Tjmoutinho/Lactobacillus), a genome-scale metabolic model of Lactiplantibacillus plantarum: 21 reactions and 18 genes.
The model file names no subsystems; reactions are grouped by the subsystem or pathway that their identifiers have in BiGG, VMH, KEGG or MetaCyc, so a group may be only a fragment of its pathway.

1. Creatinine iminohydrolase, EC 3.5.4.1, 3.5.4.21
   H2O + H+ + Creatinine <-> NH3 + N-Methylhydantoin  (cytosol)
   Genes: 1590_._484_._peg_._837

2. 1-Pyrroline-4-hydroxy-2-carboxylate aminohydrolase (decyclizing), EC 3.5.4.22
   NH3 + 2,5-Dioxopentanoate -> H2O + H+ + 1-Pyrroline-4-hydroxy-2-carboxylate  (cytosol)
   Genes: 1590_._484_._peg_._835

3. gamma-glutamyl-gamma aminobutyric acid dehydrogenase, EC 1.2.1.-
   H2O + NADP + gamma-glutamyl-gamma-butyraldehyde -> NADPH + 2 H+ + gamma-Glutamyl-GABA  (cytosol)
   Genes: 1590_._484_._peg_._1357

4. N2-Acetyl-L-ornithine:2-oxoglutarate aminotransferase, EC 2.6.1.11
   2-Oxoglutarate + N-Acetylornithine <-> L-Glutamate + 2-Acetamido-5-oxopentanoate  (cytosol)
   Genes: 1590_._484_._peg_._1991

5. ATP:L-glutamate 5-phosphotransferase, EC 2.7.2.11
   ATP + L-Glutamate <-> ADP + L-Glutamyl 5-phosphate  (cytosol)
   Genes: 1590_._484_._peg_._920

6. L-glutamate-5-semialdehyde:NADP+ 5-oxidoreductase (phosphorylating), EC 1.2.1.41
   NADPH + H+ + L-Glutamyl 5-phosphate -> NADP + Phosphate + L-Glutamate5-semialdehyde  (cytosol)
   Genes: 1590_._484_._peg_._921

7. L-glutamate 5-semialdehyde dehydratase (spontaneous)
   L-Glutamate5-semialdehyde -> H2O + H+ + 1-Pyrroline-5-carboxylate  (cytosol)

8. L-Proline:NADP+ 5-oxidoreductase, EC 1.5.1.2
   NADP + L-Proline <-> NADPH + 2 H+ + 1-Pyrroline-5-carboxylate  (cytosol)
   Genes: 1590_._484_._peg_._776

9. L-Proline:NAD+ 5-oxidoreductase, EC 1.5.1.2
   NAD + L-Proline <-> NADH + 2 H+ + 1-Pyrroline-5-carboxylate  (cytosol)
   Genes: 1590_._484_._peg_._776

10. Acetyl-CoA:L-glutamate N-acetyltransferase, EC 2.3.1.1
   Acetyl-CoA + L-Glutamate -> CoA + H+ + N-Acetyl-L-glutamate  (cytosol)
   Genes: 1590_._484_._peg_._1993

11. N2-Acetyl-L-ornithine:L-glutamate N-acetyltransferase, EC 2.3.1.35
   L-Glutamate + N-Acetylornithine <-> Ornithine + N-Acetyl-L-glutamate  (cytosol)
   Genes: 1590_._484_._peg_._1993

12. L-ornithine carboxy-lyase (putrescine-forming), EC 4.1.1.17
   Ornithine + H+ -> CO2 + Putrescine  (cytosol)
   Genes: 1590_._484_._peg_._1777

13. L-Arginine:4-aminobutanoate amidinotransferase, EC 2.1.4.1
   L-Arginine + GABA <-> Ornithine + 4-Guanidinobutanoate  (cytosol)
   Genes: 1590_._484_._peg_._1571

14. Carbamoyl-phosphate:L-ornithine carbamoyltransferase, EC 2.1.3.3
   Ornithine + Carbamoylphosphate -> Phosphate + H+ + Citrulline  (cytosol)
   Genes: 1590_._484_._peg_._1990

15. ATP:N-acetyl-L-glutamate 5-phosphotransferase, EC 2.7.2.8
   ATP + N-Acetyl-L-glutamate <-> ADP + n-acetylglutamyl-phosphate  (cytosol)
   Genes: 1590_._484_._peg_._1992 or 1590_._484_._peg_._1992

16. N-acetyl-L-glutamate-5-semialdehyde:NADP+ 5-oxidoreductase (phosphrylating), EC 1.2.1.38
   NADPH + H+ + n-acetylglutamyl-phosphate -> NADP + Phosphate + 2-Acetamido-5-oxopentanoate  (cytosol)
   Genes: 1590_._484_._peg_._1994

17. 4-Guanidinobutanamide amidohydrolase, EC 3.5.1.4
   H2O + 4-Guanidinobutanamide -> NH3 + 4-Guanidinobutanoate  (cytosol)
   Genes: 1590_._484_._peg_._2067

18. carbamoyl-phosphate:N2-acetyl-L-ornithine carbamoyltransferase, EC 2.1.3.9
   Carbamoylphosphate + N-Acetylornithine -> Phosphate + H+ + N-Acetyl-L-citrulline  (cytosol)
   Genes: 1590_._484_._peg_._1570 or 1590_._484_._peg_._2178 or 1590_._484_._peg_._728

19. 4-Aminobutyraldehyde:NAD+ oxidoreductase, EC 1.2.1.3
   H2O + NADP + 4-Aminobutanal -> NADPH + 2 H+ + GABA  (cytosol)
   Genes: 1590_._484_._peg_._947

20. 4-aminobutanal:NAD+ 1-oxidoreductase, EC 1.2.1.-, 1.2.1.19, 1.2.1.3
   H2O + NAD + 4-Aminobutanal -> NADH + 2 H+ + GABA  (cytosol)
   Genes: 1590_._484_._peg_._947 or 1590_._484_._peg_._1357

21. rxn05126, EC 1.2.1.-
   H2O + NAD + gamma-glutamyl-gamma-butyraldehyde -> NADH + 2 H+ + gamma-Glutamyl-GABA  (cytosol)
   Genes: 1590_._484_._peg_._1357

Genes: 1590_._484_._peg_._920, 1590_._484_._peg_._1993, 1590_._484_._peg_._837, 1590_._484_._peg_._1777, 1590_._484_._peg_._835, 1590_._484_._peg_._1357, 1590_._484_._peg_._1991, 1590_._484_._peg_._2067, 1590_._484_._peg_._1992, 1590_._484_._peg_._776, 1590_._484_._peg_._1570, 1590_._484_._peg_._2178, 1590_._484_._peg_._728, 1590_._484_._peg_._1571, 1590_._484_._peg_._947, 1590_._484_._peg_._921, 1590_._484_._peg_._1994, 1590_._484_._peg_._1990

Subsystem: Arginine and proline metabolism